Reactions with no subsystem in Escherichia coli O157:H7 str. Sakai (part 2 of 6)
Subsystem of Path2Models BMID000000141309, a genome-scale metabolic model of Escherichia coli O157:H7 str. Sakai. It holds 958 reactions and 770 genes.

reaction | equation | compartment | EC | gene rule | PMID
MNXR37668_i | ATP + octanoate + holo-[acyl-carrier protein] ⇌ diphosphate(3-) + AMP + an octanoyl-[acp] | intracellular | 6.2.1.20 | - | -
MNXR23950_i | H(+) + NADH(2-) + a trans oct-2-enoyl-[acp] ⇌ an octanoyl-[acp] + NAD(+) | intracellular | 1.3.1.9 | - | -
MNXR63794_i | H(+) + an octanoyl-[acp] + malonyl-CoA ⇌ CoA + CO(2) + a 3-oxo-decanoyl-[acp] | intracellular | 2.3.1.41 | MetaCyc_GJFA_1455_MONOMER or MetaCyc_GJFA_1459_MONOMER or MetaCyc_GJFA_3161_MONOMER or MetaCyc_GJFA_4304_MONOMER or MetaCyc_GJFA_4307_MONOMER | -
MNXR37882_i | CO(2) + a 3-oxo-decanoyl-[acp] + holo-[acyl-carrier protein] ⇌ an octanoyl-[acp] + a malonyl-[acp] | intracellular | 2.3.1.41 | - | -
MNXR63989_i | an octanoyl-[acp] + lipoylprotein ⇌ a [lipoyl-carrier protein] N6-octanoyl-L-lysine + holo-[acyl-carrier protein] | intracellular | 2.3.1.181 | MetaCyc_GJFA_663_MONOMER | -
MNXR63877_i | ATP + octanoate + lipoylprotein ⇌ diphosphate(3-) + AMP + a [lipoyl-carrier protein] N6-octanoyl-L-lysine | intracellular | - | - | -
MNXR63990_i | 2 5'-deoxyadenosine + 2 L-methionine zwitterion + a [lipoyl-carrier protein] N6-lipoyl-L-lysine ⇌ 2 S-adenosyl-L-methionine + a [lipoyl-carrier protein] N6-octanoyl-L-lysine + 2 hydrogen sulfide | intracellular | 2.8.1.8 | MetaCyc_GJFA_661_MONOMER | -
MNXR57577_i | 3 H(+) + 5'-deoxyadenosine + formate + L-methionine zwitterion + 4-amino-2-methyl-5-phosphonatomethylpyrimidine(2-) + carbon monoxide ⇌ S-adenosyl-L-methionine + 5-amino-1-(5-phosphonato-D-ribosyl)imidazol-3-ium | intracellular | 4.1.99.17 | MetaCyc_GJFA_4917_MONOMER | -
MNXR57386_i | H(+) + N2-methylguanine966 in 16S rRNA + S-adenosyl-L-homocysteine ⇌ guanine966 in 16S rRNA + S-adenosyl-L-methionine | intracellular | 2.1.1.171 | MetaCyc_GJFA_4280_MONOMER | -
MNXR24845_i | S-adenosyl-L-homocysteine + N7-methylguanine46 in tRNA ⇌ guanine46 in tRNA + S-adenosyl-L-methionine | intracellular | 2.1.1.33 | MetaCyc_GJFA_3803_MONOMER | -
S-Adenosyl-L-methionine:unsaturated-phospholipid methyltransferase (cyclizing) | H(+) + S-adenosyl-L-homocysteine + a phospholipid cyclopropane fatty acid ⇌ a phospholipid olefinic fatty acid + S-adenosyl-L-methionine | intracellular | 2.1.1.79 | MetaCyc_GJFA_2341_MONOMER | -
S-adenosyl-L-methionine:(E)-prop-1-ene-1,2,3-tricarboxylate 2'-O-methyltransferase | trans-aconitate(3-) + S-adenosyl-L-methionine ⇌ S-adenosyl-L-homocysteine + (2E)-3-(methoxycarbonyl)pent-2-enedioate(2-) | intracellular | 2.1.1.144 | MetaCyc_GJFA_2094_MONOMER | -
MNXR64212_i | H(+) + S-adenosyl-L-homocysteine + a tRNA containing 5-methyluridine54 ⇌ S-adenosyl-L-methionine + a tRNA uridine54 | intracellular | 2.1.1.35 | MetaCyc_GJFA_4887_MONOMER | -
S-adenosyl-L-methionine:tRNA 5-methylaminomethyl-2-thiouridine methyltransferase | H(+) + S-adenosyl-L-homocysteine + tRNA containing 5-methylaminomethyl-2-thiouridylate ⇌ S-adenosyl-L-methionine + a tRNA containing 5-aminomethyl-2-thiouridine | intracellular | 2.1.1.61 | MetaCyc_GJFA_3162_MONOMER or MetaCyc_GJFA_1587_MONOMER | -
MNXR57399_i | H(+) + 5-methyluracil747 in 23S rRNA + S-adenosyl-L-homocysteine ⇌ uracil747 in 23S rRNA + S-adenosyl-L-methionine | intracellular | 2.1.1.189 | MetaCyc_GJFA_3608_MONOMER | -
MNXR36762_i | H(+) + 5-methoxy-2-methyl-3-octaprenylhydroquinone + S-adenosyl-L-homocysteine ⇌ S-adenosyl-L-methionine + 6-methoxy-2-octaprenylhydroquinone | intracellular | 2.1.1.201 | MetaCyc_GJFA_4745_MONOMER | -
MNXR36761_i | H2O + NADP(+) + 6-methoxy-2-octaprenylhydroquinone ⇌ H(+) + 2-methoxy-6-(all-trans-octaprenyl)phenol + dioxygen + NADPH | intracellular | 1.14.13.- | MetaCyc_GJFA_3746_MONOMER | -
MNXR22261_i | H(+) + 2-iminoacetate + hydrogen peroxide ⇌ glycine + dioxygen | intracellular | 1.4.3.19 | - | -
MNXR20389_i | glycine + a [glycine-cleavage complex H protein] N6-lipoyl-L-lysine ⇌ a [glycine-cleavage complex H protein] N6-aminomethyldihydrolipoyl-L-lysine + CO(2) | intracellular | 1.4.4.2 | MetaCyc_GJFA_3742_MONOMER | -
MNXR20390_i | a [glycine-cleavage complex H protein] N6-aminomethyldihydrolipoyl-L-lysine + (6S)-5,6,7,8-tetrahydrofolate ⇌ a [glycine-cleavage complex H protein] N6-dihydrolipoyl-L-lysine + NH4(+) + (6R)-5,10-methylenetetrahydrofolate | intracellular | 2.1.2.10 | MetaCyc_GJFA_3744_MONOMER | -
MNXR23378_i | H(+) + NADH(2-) + a [glycine-cleavage complex H protein] N6-lipoyl-L-lysine ⇌ a [glycine-cleavage complex H protein] N6-dihydrolipoyl-L-lysine + NAD(+) | intracellular | 1.8.1.4 | - | -
MNXR4977_i | H(+) + NADH(2-) + D-tagaturonate ⇌ D-altronate + NAD(+) | intracellular | 1.1.1.58 | MetaCyc_GJFA_2096_MONOMER | -
(S)-3-methyl-2-oxopentanoate:NAD+ 2-oxidoreductase (CoA-methylbutanoylating) | CoA + (S)-3-methyl-2-oxovalerate + NAD(+) ⇌ NADH(2-) + CO(2) + 2-methylbutanoyl-CoA | intracellular | 1.2.1.-, 1.2.1.25 | MetaCyc_GJFA_117_MONOMER | -
MNXR37192_i | 2-methylbutanoyl-CoA + an [apo BCAA dehydrogenase E2 protein] N6-dihydrolipoyl-L-lysine ⇌ [lipoamide acyltransferase] N6-S-[2-methylbutanoyl]dihydrolipoyl-L-lysine + CoA | intracellular | 2.3.1.168 | - | -
MNXR20554_i | (S)-3-methyl-2-oxovalerate + an [apo BCAA dehydrogenase E2 protein] N6-lipoyl-L-lysine ⇌ [lipoamide acyltransferase] N6-S-[2-methylbutanoyl]dihydrolipoyl-L-lysine + CO(2) | intracellular | 1.2.4.4 | - | -
MNXR63289_i | H(+) + 2-acetyllactate + an oxidized electron acceptor ⇌ CO(2) + butane-2,3-dione + AH2 | intracellular | - | - | -
hydrogen:(acceptor) oxidoreductase | AH2 ⇌ an oxidized electron acceptor + H2 | intracellular | 1.12.1.2, 1.12.2.1, 1.12.99.6 | MetaCyc_GJFA_1123_MONOMER or MetaCyc_GJFA_3307_MONOMER or MetaCyc_GJFA_3309_MONOMER or MetaCyc_GJFA_3841_MONOMER or MetaCyc_GJFA_3842_MONOMER or MetaCyc_GJFA_1122_MONOMER or MetaCyc_GJFA_3840_MONOMER or MetaCyc_GJFA_3843_MONOMER | -
MNXR61909_i | crotonobetainyl-CoA + AH2 ⇌ gamma-butyrobetainyl-CoA + an oxidized electron acceptor | intracellular | 1.3.99.- | MetaCyc_GJFA_41_MONOMER | -
MNXR63868_i | 4-(trimethylammonio)butanoate + L-carnitinyl-CoA ⇌ (R)-carnitine + gamma-butyrobetainyl-CoA | intracellular | 2.8.3.- | MetaCyc_GJFA_40_MONOMER | -
MNXR62007_i | diphosphate(3-) + AMP + L-carnitinyl-CoA ⇌ CoA + (R)-carnitine + ATP | intracellular | 6.2.1.- | MetaCyc_GJFA_39_MONOMER | -
NADPH:acceptor oxidoreductase | H(+) + NADPH + an oxidized electron acceptor ⇌ AH2 + NADP(+) | intracellular | 1.6.99.1, 1.6.99.6 | MetaCyc_GJFA_3923_MONOMER | -
D-amino-acid:(acceptor) oxidoreductase (deaminating) | H2O + a D-amino acid + an oxidized electron acceptor ⇌ H(+) + NH4(+) + AH2 + a 2-oxocarboxylate | intracellular | 1.4.99.1 | MetaCyc_GJFA_1666_MONOMER | -
donor:hydrogen-peroxide oxidoreductase | 2 H2O + an oxidized electron acceptor ⇌ hydrogen peroxide + AH2 | intracellular | 1.11.1.16, 1.11.1.21, 1.11.1.7 | MetaCyc_GJFA_1635_MONOMER | -
MNXR62777_i | H(+) + AH2 + N-methylmyosmine ⇌ (S)-nicotine + an oxidized electron acceptor | intracellular | 1.3.99.- | - | -
MNXR62780_i | H2O + an oxidized electron acceptor + 4-oxo-4-(pyridin-3-yl)butanoate ⇌ AH2 + 4-(6-hydroxypyridin-3-yl)-4-oxobutanoate | intracellular | - | - | -
NADH:acceptor oxidoreductase | H(+) + NADH(2-) + an oxidized electron acceptor ⇌ AH2 + NAD(+) | intracellular | 1.6.99.3, 1.6.99.5 | MetaCyc_GJFA_1473_MONOMER or MetaCyc_GJFA_3115_MONOMER or MetaCyc_GJFA_3121_MONOMER or MetaCyc_GJFA_3123_MONOMER | -
formate:acceptor oxidoreductase | H(+) + formate + an oxidized electron acceptor ⇌ CO(2) + AH2 | intracellular | 1.1.99.33 | MetaCyc_GJFA_4807_MONOMER or MetaCyc_GJFA_4808_MONOMER | -
MNXR63946_i | H(+) + H2O + (Z)-3-aminoacrylate + an oxidized electron acceptor ⇌ AH2 + (Z)-3-aminoperacrylic acid | intracellular | - | MetaCyc_GJFA_1249_MONOMER | -
ammonia:acceptor oxidoreductase | AH2 + hydroxylamine ⇌ NH4(+) + H2O + an oxidized electron acceptor | intracellular | 1.7.99.1 | MetaCyc_GJFA_956_MONOMER | -
MNXR62003_i | AH2 + 3'-ketolactose ⇌ an oxidized electron acceptor + alpha-lactose | intracellular | 1.1.99.13 | - | -
MNXR57578_i | 2 H(+) + 2-iminoacetate + 5'-deoxyadenosine + L-methionine zwitterion + 4-methylphenol + an oxidized electron acceptor ⇌ S-adenosyl-L-methionine + AH2 + L-tyrosine zwitterion | intracellular | 4.1.99.19 | MetaCyc_GJFA_4912_MONOMER | -
MNXR62000_i | pyruvate + AH2 ⇌ (S)-lactate + an oxidized electron acceptor | intracellular | - | MetaCyc_GJFA_4450_MONOMER | -
MNXR62055_i | H2O + 3-demethylubiquinol-8 + an oxidized electron acceptor ⇌ 5-methoxy-2-methyl-3-octaprenylhydroquinone + AH2 + dioxygen | intracellular | 1.14.-.- | MetaCyc_GJFA_693_MONOMER | -
MNXR26753_i | 2 plastoquinol-9 + dioxygen ⇌ 2 plastoquinone-9 + 2 H2O + 4 hnu | intracellular | 1.10.3.9 | - | -
Plastoquinol:oxidized-plastocyanin oxidoreductase | 2 H(+) + plastoquinol-9 + 2 an oxidized plastocyanin ⇌ 4 H(+) + plastoquinone-9 + 2 a reduced plastocyanin | intracellular | 1.10.9.1, 1.10.99.1 | - | -
MNXR62581_i | H(+) + plastoquinone-9 + NADPH ⇌ plastoquinol-9 + NADP(+) | intracellular | 1.6.5.2 | - | -
MNXR23866_i | H(+) + NADPH + a trans hex-2-enoyl-[acp] ⇌ NADP(+) + a hexanoyl-[acp] | intracellular | 1.3.1.39 | - | -
MNXR23949_i | H(+) + NADH(2-) + a trans hex-2-enoyl-[acp] ⇌ a hexanoyl-[acp] + NAD(+) | intracellular | 1.3.1.9 | - | -
MNXR63793_i | H(+) + a hexanoyl-[acp] + malonyl-CoA ⇌ CoA + CO(2) + a 3-oxo-octanoyl-[acp] | intracellular | 2.3.1.41 | MetaCyc_GJFA_1455_MONOMER or MetaCyc_GJFA_1459_MONOMER or MetaCyc_GJFA_3161_MONOMER or MetaCyc_GJFA_4304_MONOMER or MetaCyc_GJFA_4307_MONOMER | -
MNXR37881_i | CO(2) + a 3-oxo-octanoyl-[acp] + holo-[acyl-carrier protein] ⇌ a malonyl-[acp] + a hexanoyl-[acp] | intracellular | 2.3.1.41 | - | -
MNXR37315_i | a 3-oxo-cis-Δ7-tetradecenoyl-[acp] + CO(2) + holo-[acyl-carrier protein] ⇌ a cis-Δ5-dodecenoyl-[acp] + a malonyl-[acp] | intracellular | 2.3.1.41 | MetaCyc_GJFA_1455_MONOMER or MetaCyc_GJFA_1459_MONOMER or MetaCyc_GJFA_3161_MONOMER or MetaCyc_GJFA_4304_MONOMER or MetaCyc_GJFA_4307_MONOMER | -
MNXR24132_i | H(+) + a trans-Δ3-cis-Δ5-dodecenoyl-[acp] + NADPH ⇌ a cis-Δ5-dodecenoyl-[acp] + NADP(+) | intracellular | 1.3.1.10 | MetaCyc_GJFA_1837_MONOMER | -
MNXR56584_i | L-gulonate + NADP(+) ⇌ H(+) + NADPH + D-glucuronate | intracellular | 1.1.1.19 | MetaCyc_GJFA_2463_MONOMER | -
MNXR61965_i | keto-D-fructuronate ⇌ D-glucuronate | intracellular | 5.3.1.12 | MetaCyc_GJFA_3934_MONOMER | -
MNXR23862_i | H(+) + NADPH + a crotonyl-[acp] ⇌ NADP(+) + a butyryl-[acp] | intracellular | 1.3.1.39 | - | -
MNXR23948_i | H(+) + NADH(2-) + a crotonyl-[acp] ⇌ a butyryl-[acp] + NAD(+) | intracellular | 1.3.1.9 | - | -
MNXR63792_i | H(+) + a butyryl-[acp] + malonyl-CoA ⇌ CoA + CO(2) + a 3-oxo-hexanoyl-[acp] | intracellular | 2.3.1.41 | MetaCyc_GJFA_1455_MONOMER or MetaCyc_GJFA_1459_MONOMER or MetaCyc_GJFA_3161_MONOMER or MetaCyc_GJFA_4304_MONOMER or MetaCyc_GJFA_4307_MONOMER | -
MNXR37880_i | CO(2) + a 3-oxo-hexanoyl-[acp] + holo-[acyl-carrier protein] ⇌ a butyryl-[acp] + a malonyl-[acp] | intracellular | 2.3.1.41 | - | -
MNXR64009_i | a cis-delta17-C36:1-[acp] + a malonyl-[acp] ⇌ a cis-delta19-3-oxo-C38:1-[acp] + CO(2) + holo-[acyl-carrier protein] | intracellular | 2.3.1.41 | MetaCyc_GJFA_1455_MONOMER or MetaCyc_GJFA_1459_MONOMER or MetaCyc_GJFA_3161_MONOMER or MetaCyc_GJFA_4304_MONOMER or MetaCyc_GJFA_4307_MONOMER | -
MNXR64012_i | H(+) + a cis-delta19-3-oxo-C38:1-[acp] + NADPH ⇌ a cis-delta19-3-hydroxyC38:1-[acp] + NADP(+) | intracellular | 1.1.1.100 | MetaCyc_GJFA_1279_MONOMER | -
MNXR62516_i | H(+) + H(+) + apo-4'-lycopenoate + NADPH ⇌ apo-4'-lycopenal + H2O + NADP(+) | intracellular | 1.2.1.- | MetaCyc_GJFA_1992_MONOMER or MetaCyc_GJFA_4431_MONOMER | -
MNXR32674_i | H(+) + NADPH + aldehydo-D-xylose ⇌ NADP(+) + xylitol | intracellular | 1.1.1.-, 1.1.1.21, 1.1.1.307 | MetaCyc_GJFA_467_MONOMER | -
aldehyde:NADP+ oxidoreductase | H2O + aldehyde + NADP(+) ⇌ 2 H(+) + NADPH + fatty acid anion | intracellular | 1.2.1.4, 1.2.1.5 | MetaCyc_GJFA_1992_MONOMER or MetaCyc_GJFA_4431_MONOMER | -
Acyl-CoA hydrolase | H2O + acyl-CoA ⇌ H(+) + CoA + fatty acid anion | intracellular | 3.1.2.18, 3.1.2.19, 3.1.2.20 | MetaCyc_GJFA_500_MONOMER | -
Acid:CoA ligase (AMP-forming) | diphosphate(3-) + AMP + acyl-CoA ⇌ CoA + ATP + fatty acid anion | intracellular | 6.2.1.2 | MetaCyc_GJFA_2381_MONOMER | -
Monocarboxylic acid amide amidohydrolase | H2O + monocarboxylic acid amide ⇌ H(+) + NH4(+) + fatty acid anion | intracellular | 3.5.1.4 | MetaCyc_GJFA_659_MONOMER or MetaCyc_GJFA_3642_MONOMER or MetaCyc_GJFA_3885_MONOMER or MetaCyc_GJFA_5172_MONOMER | -
Acyl phosphate phosphohydrolase | H(+) + fatty acid anion + phosphate ⇌ acyl monophosphate + H2O | intracellular | 3.6.1.7 | MetaCyc_GJFA_1048_MONOMER | -
Carboxylic-ester hydrolase | H(+) + fatty acid anion + a primary alcohol ⇌ carboxylic ester + H2O | intracellular | 3.1.1.1 | MetaCyc_GJFA_4224_MONOMER | -
MNXR24220_i | 7 H(+) + nitrite + 6 a reduced cytochrome c552 ⇌ 6 an oxidized cytochrome c552 + NH4(+) + 2 H2O | intracellular | 1.7.2.2 | MetaCyc_GJFA_5061_MONOMER or MetaCyc_GJFA_5062_MONOMER | -
MNXR62931_i | H(+) + 2-iminoacetate + H2O ⇌ NH4(+) + glyoxylate | intracellular | 1.4.3.19 | - | -
MNXR22522_i | 2 H2O + acetyl-CoA(4-) ⇌ 5 H(+) + CoA + glyoxylate | intracellular | - | - | -
MNXR3074_i | D-threo-isocitrate(3-) ⇌ succinate(2-) + glyoxylate | intracellular | 4.1.3.1 | MetaCyc_GJFA_4937_MONOMER | -
R02508 | H(+) + succinate(2-) + cystathionine ⇌ L-cysteine zwitterion + O-succinyl-L-homoserinate(1-) | intracellular | 2.5.1.48 | ECs4868 | -
MNXR21031_i | (5-hydroxyindol-3-yl)acetaldehyde + L-cysteine zwitterion ⇌ 5-hydroxyindole thiazolidine carboxylate + H2O | intracellular | - | - | -
MNXR49832_i | L-cysteine zwitterion + a [ThiI sulfur-carrier protein]-L-cysteine ⇌ a [ThiI sulfur-carrier protein]-S-sulfanylcysteine + L-alanine zwitterion | intracellular | 2.8.1.7 | MetaCyc_GJFA_2362_MONOMER or MetaCyc_GJFA_3359_MONOMER | -
MNXR24016_i | a ThiI sulfur-carrier protein + AMP + a thiocarboxy-adenylated-[ThiS-Protein] ⇌ a [ThiI sulfur-carrier protein]-S-sulfanylcysteine + a carboxy-adenylated-[ThiS sulfur-carrier protein] | intracellular | - | - | -
MNXR22265_i | AMP + an L-cysteine desulfurase + a thiocarboxy-adenylated-[ThiS-Protein] ⇌ an [L-cysteine desulfurase]-S-sulfanyl-L-cysteine + a carboxy-adenylated-[ThiS sulfur-carrier protein] | intracellular | - | - | -
MNXR22178_i | a carboxy-adenylated small subunit of molybdopterin synthase + an [L-cysteine desulfurase]-S-sulfanyl-L-cysteine ⇌ a thiocarboxylated small subunit of molybdopterin synthase + AMP + an L-cysteine desulfurase | intracellular | 2.8.1.11 | - | -
MNXR63500_i | 2 a small subunit of molybdopterin synthase + molybdopterin(3-) ⇌ 2 a thiocarboxylated small subunit of molybdopterin synthase + precursor Z + H2O | intracellular | 2.8.1.12 | MetaCyc_GJFA_861_MONOMER | -
MNXR9544_i | diphosphate(3-) + precursor Z ⇌ GTP | intracellular | 4.1.99.18 | MetaCyc_GJFA_858_MONOMER | -
MNXR49618_i | an L-cysteine desulfurase + S-sulfanyl-[acceptor] ⇌ an [L-cysteine desulfurase]-S-sulfanyl-L-cysteine + a sulfur acceptor | intracellular | - | MetaCyc_GJFA_2362_MONOMER or MetaCyc_GJFA_3359_MONOMER | -
MNXR24160_i | L-cysteine zwitterion + an L-cysteine desulfurase ⇌ L-alanine zwitterion + an [L-cysteine desulfurase]-S-sulfanyl-L-cysteine | intracellular | 2.8.1.7 | MetaCyc_GJFA_2362_MONOMER or MetaCyc_GJFA_3359_MONOMER | -
MNXR24150_i | H2O + 3-sulfino-L-alanine ⇌ L-alanine zwitterion + HSO(3)(-) | intracellular | 4.4.1.- | MetaCyc_GJFA_3635_MONOMER | -
MNXR37414_i | H(+) + a pimelyl-[acp] + L-alanine zwitterion ⇌ 8-amino-7-oxononanoic acid zwitterion + CO(2) + holo-[acyl-carrier protein] | intracellular | 2.3.1.47 | MetaCyc_GJFA_853_MONOMER | -
MNXR62885_i | diphosphate(3-) + AMP + a palmitoyl-[acp] ⇌ palmitate + ATP + holo-[acyl-carrier protein] | intracellular | 6.2.1.20 | - | -
MNXR62886_i | stearate + ATP + holo-[acyl-carrier protein] ⇌ diphosphate(3-) + AMP + a stearoyl-[acp] | intracellular | 6.2.1.20 | - | -
RXN3O-5293 | a stearoyl-[acp] + NADP(+) ⇌ a trans-octadec-2-enoyl-[acp] + NADPH + H(+) | intracellular | - | - | -
MNXR23933_i | a trans-octadec-2-enoyl-[acp] + H2O ⇌ a (R)-3-hydroxystearoyl-[acp] | intracellular | 4.2.1.59 | - | -
MNXR23932_i | H(+) + a 3-oxo-stearoyl-[acp] + NADPH ⇌ a (R)-3-hydroxystearoyl-[acp] + NADP(+) | intracellular | 1.1.1.100 | MetaCyc_GJFA_1279_MONOMER | -
RXN-14023 | glycolaldehyde + H(+) + NADPH ⇌ ethylene glycol + NADP(+) | intracellular | - | MetaCyc_GJFA_1992_MONOMER or MetaCyc_GJFA_4431_MONOMER | -
MNXR63690_i | H(+) + NADPH + acryloyl-CoA(4-) ⇌ NADP(+) + propanoyl-CoA | intracellular | 1.3.1.84 | MetaCyc_GJFA_382_MONOMER | -
MNXR62077_i | diphosphate(3-) + AMP + propanoyl-CoA ⇌ CoA + ATP + propionate | intracellular | 6.2.1.17 | MetaCyc_GJFA_382_MONOMER | -
MNXR63861_i | propionate + succinyl-CoA ⇌ succinate(2-) + propanoyl-CoA | intracellular | 2.8.3.- | MetaCyc_GJFA_3759_MONOMER | -
MNXR63654_i | H(+) + CoA + ATP + NADPH + 3-hydroxypropanoate ⇌ diphosphate(3-) + AMP + H2O + NADP(+) + propanoyl-CoA | intracellular | - | MetaCyc_GJFA_382_MONOMER | -
MNXR62031_i | H(+) + (S)-methylmalonyl-CoA ⇌ CO(2) + propanoyl-CoA | intracellular | 4.1.1.41 | MetaCyc_GJFA_3758_MONOMER | -
MNXR63862_i | H(+) + (R)-methylmalonyl-CoA ⇌ CO(2) + propanoyl-CoA | intracellular | 4.1.1.41 | MetaCyc_GJFA_3758_MONOMER | -
MNXR62028_i | CoA + 2-methylacetoacetyl-CoA(4-) ⇌ acetyl-CoA(4-) + propanoyl-CoA | intracellular | 2.3.1.9 | MetaCyc_GJFA_3669_MONOMER | -
MNXR62625_i | CoA + β-ketovaleryl-CoA ⇌ acetyl-CoA(4-) + propanoyl-CoA | intracellular | 2.3.1.9 | MetaCyc_GJFA_3669_MONOMER | -
MNXR62675_i | H(+) + NADH(2-) + propanoyl-CoA ⇌ CoA + NAD(+) + propanal | intracellular | 1.2.1.- | MetaCyc_GJFA_3278_MONOMER | -
MNXR61443_i | H(+) + NADH(2-) + 2-methylacetoacetyl-CoA(4-) ⇌ 2-methyl-3-hydroxybutyryl-CoA + NAD(+) | intracellular | 1.1.1.178 | - | -
MNXR64201_i | H2O + 2-methylbut-2-enoyl-CoA ⇌ 2-methyl-3-hydroxybutyryl-CoA | intracellular | 4.2.1.17 | - | -
hydrogen:NAD+, ferredoxin oxidoreductase | 5 H(+) + NADH(2-) + 2 reduced ferredoxin ⇌ 2 oxidized ferredoxin + NAD(+) + 2 H2 | intracellular | 1.12.1.4 | MetaCyc_GJFA_1123_MONOMER or MetaCyc_GJFA_3307_MONOMER or MetaCyc_GJFA_3309_MONOMER or MetaCyc_GJFA_3841_MONOMER or MetaCyc_GJFA_3842_MONOMER | -
plastocyanin:ferredoxin oxidoreductase (light-dependent) | reduced ferredoxin + an oxidized plastocyanin ⇌ oxidized ferredoxin + hnu + a reduced plastocyanin | intracellular | 1.97.1.12 | - | -
hydrogen:ferredoxin oxidoreductase | 2 H(+) + reduced ferredoxin ⇌ oxidized ferredoxin + H2 | intracellular | 1.12.7.2, 1.12.99.- | MetaCyc_GJFA_1123_MONOMER or MetaCyc_GJFA_3307_MONOMER or MetaCyc_GJFA_3309_MONOMER or MetaCyc_GJFA_3841_MONOMER or MetaCyc_GJFA_3842_MONOMER | -
MNXR61480_i | CO(2) + 2 reduced ferredoxin + succinyl-CoA ⇌ CoA + 2 oxidized ferredoxin + 2-oxoglutarate | intracellular | 1.2.7.3 | - | -
MNXR61606_i | 2-oxoglutarate + aromatic amino acid ⇌ L-glutamate + an aromatic oxo-acid | intracellular | 2.6.1.57 | MetaCyc_GJFA_1009_MONOMER or MetaCyc_GJFA_5039_MONOMER | -
MNXR63924_i | 2 H(+) + diphosphate(3-) + AMP + glutamyl-queuosine at position 34 of a tRNAAsp ⇌ ATP + L-glutamate + queuosine at position 34 of a tRNAAsp | intracellular | 2.4.1.- | MetaCyc_GJFA_145_MONOMER | -
MNXR63614_i | 2 H2O + 2 ATP + 2 L-glutamine zwitterion + cobyrinate ⇌ 3 H(+) + 2 ADP + 2 L-glutamate + 2 phosphate + cob(II)yrinic acid a,c diamide(4-) | intracellular | 6.3.5.11 | - | -
MNXR62101_i | 3 H(+) + flavin mononucleotide + 2 cob(I)yrinate a,c-diamide ⇌ FMNH2 + 2 cob(II)yrinic acid a,c diamide(4-) | intracellular | 1.16.8.1 | MetaCyc_GJFA_710_MONOMER | -
MNXR55404_i | H(+) + H2O + glycolaldehyde + flavin mononucleotide + HSO(3)(-) ⇌ 2-hydroxyethane-1-sulfonate + FMNH2 + dioxygen | intracellular | 1.14.14.5 | MetaCyc_GJFA_1016_MONOMER | -
MNXR55407_i | H(+) + butanal + H2O + flavin mononucleotide + HSO(3)(-) ⇌ FMNH2 + dioxygen + butane-1-sulfonate | intracellular | 1.14.14.5 | MetaCyc_GJFA_1016_MONOMER | -
MNXR23444_i | H(+) + NADH(2-) + FMNH2 + dioxygen ⇌ 5,6-dimethylbenzimidazole + D-erythrose 4-phosphate(2-) + unknown + NAD(+) | intracellular | 1.14.99.40 | - | -
MNXR24134_i | selenophosphate + tRNA containing 5-methylaminomethyl-2-thiouridylate ⇌ tRNA containing 5-methylaminomethyl-2-selenouridine + unknown | intracellular | - | MetaCyc_GJFA_556_MONOMER | -
MNXR335_i | H(+) + NADH(2-) + L-ribulose ⇌ NAD(+) + L-arabinitol | intracellular | 1.1.1.13 | MetaCyc_GJFA_2_MONOMER or MetaCyc_GJFA_4860_MONOMER | -
Hydrogen:NAD+ oxidoreductase | H(+) + NADH(2-) ⇌ NAD(+) + H2 | intracellular | 1.12.1.2, 1.8.1.15 | MetaCyc_GJFA_1123_MONOMER or MetaCyc_GJFA_3307_MONOMER or MetaCyc_GJFA_3309_MONOMER or MetaCyc_GJFA_3841_MONOMER or MetaCyc_GJFA_3842_MONOMER | -
hydrogen:NADP+ oxidoreductase | H(+) + NADPH ⇌ NADP(+) + H2 | intracellular | 1.12.1.2, 1.12.1.3 | MetaCyc_GJFA_1123_MONOMER or MetaCyc_GJFA_3307_MONOMER or MetaCyc_GJFA_3309_MONOMER or MetaCyc_GJFA_3841_MONOMER or MetaCyc_GJFA_3842_MONOMER | -
MNXR62576_i | 2 H(+) + a reduced hydrogenase 3 ⇌ an oxidized hydrogenase 3 + H2 | intracellular | - | MetaCyc_GJFA_1123_MONOMER or MetaCyc_GJFA_3307_MONOMER or MetaCyc_GJFA_3309_MONOMER or MetaCyc_GJFA_3545_MONOMER or MetaCyc_GJFA_3841_MONOMER or MetaCyc_GJFA_3842_MONOMER | -
MNXR22038_i | H(+) + a reduced hydrogenase 3 + CO(2) ⇌ an oxidized hydrogenase 3 + formate | intracellular | - | - | -
Formyl-L-methionyl peptide amidohydrolase | H2O + formyl-L-methionyl peptide ⇌ H(+) + formate + methionyl peptide | intracellular | 3.5.1.88 | MetaCyc_GJFA_4119_MONOMER | -
MNXR61948_i | H2O + formyl-CoA ⇌ H(+) + CoA + formate | intracellular | 3.1.2.10 | - | -
MNXR62335_i | H(+) + an electron-transfer-related quinone + formate ⇌ CO(2) + an electron-transfer-related quinol | intracellular | 1.1.5.6 | MetaCyc_GJFA_2052_MONOMER | -
MNXR49244_i | pyruvate + an electron-transfer-related quinol ⇌ an electron-transfer-related quinone + (R)-lactate | intracellular | 1.1.5.- | MetaCyc_GJFA_1973_MONOMER | -
MNXR49865_i | glycerone phosphate + an electron-transfer-related quinol ⇌ an electron-transfer-related quinone + sn-glycerol 3-phosphate(2-) | intracellular | 1.1.5.3 | MetaCyc_GJFA_3080_MONOMER or MetaCyc_GJFA_3078_MONOMER or MetaCyc_GJFA_3079_MONOMER or MetaCyc_GJFA_4239_MONOMER | -
MNXR62064_i | an MDO-6-(glycerophospho)-D-glucose + 1,2-diacyl-sn-glycerol ⇌ an MDO-O-glucose + sn-glycerol 3-phosphate(2-) | intracellular | 2.7.8.20 | MetaCyc_GJFA_5331_MONOMER | -
RXN-13805 | hexadecanedioyl-CoA: C37H60N7O19P3S + sn-glycerol 3-phosphate(2-) ⇌ CoA + 1-C16:0-DCA-2-LPA: C19H35O9P | intracellular | - | MetaCyc_GJFA_1454_MONOMER or MetaCyc_GJFA_3901_MONOMER | -
MNXR63856_i | sn-glycerol 1-phosphate(2-) + a diacylglycerol prolipoprotein ⇌ a prolipoprotein + sn-glycerol 3-phosphate(2-) | intracellular | - | MetaCyc_GJFA_3653_MONOMER | -
MNXR61799_i | a prolipoprotein + H2O ⇌ a cleaved lipoprotein signal peptide + lipoprotein | intracellular | 3.4.23.36 | MetaCyc_GJFA_28_MONOMER | -
MNXR63889_i | H(+) + ADP + 3-(3-sn-phosphatidyl)-sn-glycerol 1-phosphate ⇌ ATP + sn-glycerol 3-phosphate(2-) | intracellular | - | MetaCyc_GJFA_2852_MONOMER | -
MNXR55516_i | Ubiquinone-8 + sn-glycerol 3-phosphate(2-) ⇌ ubiquinol-8 + glycerone phosphate | intracellular | 1.1.5.3, 1.1.99.5 | MetaCyc_GJFA_3080_MONOMER or MetaCyc_GJFA_3078_MONOMER or MetaCyc_GJFA_3079_MONOMER or MetaCyc_GJFA_4239_MONOMER | -
MNXR21689_i | fluoroacetaldehyde + glycerone phosphate ⇌ 5-fluoro-5-deoxy-d-ribulose-1-phosphate | intracellular | - | - | -
MNXR21688_i | 5-fluoro-5-deoxy-D-ribose-1-phosphate ⇌ 5-fluoro-5-deoxy-d-ribulose-1-phosphate | intracellular | 5.3.1.- | - | -
Phosphoenolpyruvate:glycerone phosphotransferase | pyruvate + glycerone phosphate ⇌ glycerone + phosphoenolpyruvate | intracellular | 2.7.1.121 | MetaCyc_GJFA_1683_MONOMER or MetaCyc_GJFA_1684_MONOMER or MetaCyc_GJFA_1685_MONOMER | -
MNXR37937_i | glycerone + D-glyceraldehyde 3-phosphate ⇌ beta-D-fructofuranose 6-phosphate(2-) | intracellular | 4.1.2.- | MetaCyc_GJFA_900_MONOMER or MetaCyc_GJFA_4866_MONOMER | -
MNXR37417_i | H(+) + ADP + beta-D-fructofuranose 6-phosphate(2-) ⇌ keto-D-fructose + ATP | intracellular | 2.7.1.4 | MetaCyc_GJFA_439_MONOMER | -
MNXR24215_i | H2O + D-fructofuranose 1-phosphate(2-) ⇌ keto-D-fructose + phosphate | intracellular | 3.1.3.- | MetaCyc_GJFA_3516_MONOMER | -
MNXR61962_i | D-glucopyranose ⇌ keto-D-fructose | intracellular | 5.3.1.5 | MetaCyc_GJFA_4415_MONOMER | -
MNXR37190_i | H(+) + NADH(2-) + beta-D-fructofuranose 6-phosphate(2-) ⇌ NAD(+) + D-mannitol 1-phosphate | intracellular | 1.1.1.17 | MetaCyc_GJFA_4443_MONOMER | -
MNXR3068_i | D-threo-isocitrate(3-) + NAD(+) ⇌ NADH(2-) + CO(2) + 2-oxoglutarate | intracellular | 1.1.1.286, 1.1.1.41 | MetaCyc_GJFA_1590_MONOMER | -
MNXR3069_i | D-threo-isocitrate(3-) + NADP(+) ⇌ CO(2) + 2-oxoglutarate + NADPH | intracellular | 1.1.1.42 | MetaCyc_GJFA_1590_MONOMER | -
MNXR61625_i | CoA + 2-oxoglutarate + NAD(+) ⇌ NADH(2-) + CO(2) + succinyl-CoA | intracellular | - | MetaCyc_GJFA_747_MONOMER | -
MNXR63343_i | H(+) + N(2)-succinyl-L-ornithinate(1-) + CoA ⇌ L-ornithinium(1+) + succinyl-CoA | intracellular | 2.3.1.109 | MetaCyc_GJFA_2426_MONOMER | -
L-Ornithine:2-oxo-acid aminotransferase | L-ornithinium(1+) + a 2-oxocarboxylate ⇌ L-glutamic 5-semialdehyde zwitterion + an L-amino acid | intracellular | 2.6.1.13 | MetaCyc_GJFA_3915_MONOMER | -
MNXR61739_i | H2O + a peptide ⇌ an L-amino acid + a peptide | intracellular | 3.4.11.1, 3.4.11.14, 3.4.11.16, 3.4.11.9, 3.4.16.5, 3.4.17.1, 3.4.17.18, 3.4.17.19 | MetaCyc_GJFA_1013_MONOMER or MetaCyc_GJFA_3219_MONOMER or MetaCyc_GJFA_5245_MONOMER or MetaCyc_GJFA_3747_MONOMER | -
MNXR36924_i | an L-amino acid + L-aspartate(1-) ⇌ a dipetide with aspartate at N-terminal + H2O | intracellular | 3.4.13.21 | MetaCyc_GJFA_4943_MONOMER | -
MNXR61746_i | H2O + tripeptide ⇌ an L-amino acid + dipeptide | intracellular | 3.4.11.4 | MetaCyc_GJFA_1554_MONOMER | -
MNXR37938_i | aspartate(1-) + an L-amino acid ⇌ β-aspartyl dipeptide + H2O | intracellular | 3.4.19.- | MetaCyc_GJFA_5297_MONOMER | -
MNXR61741_i | H2O + protein polypeptide chain ⇌ an L-amino acid + a peptide | intracellular | 3.4.11.-, 3.4.11.13, 3.4.11.22, 3.4.11.23 | MetaCyc_GJFA_1013_MONOMER or MetaCyc_GJFA_3219_MONOMER or MetaCyc_GJFA_3352_MONOMER | -
MNXR36926_i | L-proline + an L-amino acid ⇌ a dipeptide with proline at carboxy terminal + H2O | intracellular | 3.4.13.9 | MetaCyc_GJFA_4757_MONOMER | -
MNXR61958_i | 5-L-glutamyl amino acid + a peptide ⇌ a (5-L-glutamyl)-L-peptide + an L-amino acid | intracellular | 2.3.2.2 | MetaCyc_GJFA_4259_MONOMER | -
MNXR61742_i | protein polypeptide chain ⇌ a peptide | intracellular | 3.4.11.15, 3.4.11.20, 3.4.11.21, 3.4.11.3, 3.4.11.6, 3.4.18.1, 3.4.21.-, 3.4.21.1, 3.4.21.10, 3.4.21.100, 3.4.21.102, 3.4.21.103, 3.4.21.106, 3.4.21.107, 3.4.21.108, 3.4.21.109, 3.4.21.112, 3.4.21.117, 3.4.21.118, 3.4.21.12, 3.4.21.19, 3.4.21.2, 3.4.21.20, 3.4.21.25, 3.4.21.26, 3.4.21.3, 3.4.21.34, 3.4.21.35, 3.4.21.36, 3.4.21.37, 3.4.21.39, 3.4.21.4, 3.4.21.48, 3.4.21.49, 3.4.21.50, 3.4.21.53, 3.4.21.57, 3.4.21.59, 3.4.21.61, 3.4.21.62, 3.4.21.63, 3.4.21.64, 3.4.21.65, 3.4.21.66, 3.4.21.67, 3.4.21.70, 3.4.21.71, 3.4.21.76, 3.4.21.78, 3.4.21.79, 3.4.21.80, 3.4.21.81, 3.4.21.82, 3.4.21.90, 3.4.21.91, 3.4.21.92, 3.4.21.93, 3.4.21.94, 3.4.21.96, 3.4.21.97, 3.4.21.99, 3.4.22.1, 3.4.22.10, 3.4.22.15, 3.4.22.16, 3.4.22.2, 3.4.22.25, 3.4.22.27, 3.4.22.3, 3.4.22.30, 3.4.22.31, 3.4.22.32, 3.4.22.33, 3.4.22.34, 3.4.22.35, 3.4.22.37, 3.4.22.38, 3.4.22.39, 3.4.22.41, 3.4.22.42, 3.4.22.43, 3.4.22.44, 3.4.22.46, 3.4.22.47, 3.4.22.48, 3.4.22.50, 3.4.22.51, 3.4.22.52, 3.4.22.6, 3.4.22.67, 3.4.22.7, 3.4.22.8, 3.4.23.1, 3.4.23.12, 3.4.23.16, 3.4.23.18, 3.4.23.19, 3.4.23.2, 3.4.23.20, 3.4.23.21, 3.4.23.22, 3.4.23.23, 3.4.23.24, 3.4.23.25, 3.4.23.26, 3.4.23.28, 3.4.23.29, 3.4.23.3, 3.4.23.30, 3.4.23.31, 3.4.23.32, 3.4.23.34, 3.4.23.40, 3.4.23.41, 3.4.23.42, 3.4.23.44, 3.4.23.47, 3.4.23.49, 3.4.23.5, 3.4.24.1, 3.4.24.11, 3.4.24.12, 3.4.24.15, 3.4.24.17, 3.4.24.18, 3.4.24.20, 3.4.24.21, 3.4.24.22, 3.4.24.23, 3.4.24.24, 3.4.24.25, 3.4.24.26, 3.4.24.27, 3.4.24.28, 3.4.24.29, 3.4.24.30, 3.4.24.31, 3.4.24.33, 3.4.24.34, 3.4.24.35, 3.4.24.36, 3.4.24.37, 3.4.24.38, 3.4.24.39, 3.4.24.40, 3.4.24.41, 3.4.24.42, 3.4.24.43, 3.4.24.44, 3.4.24.45, 3.4.24.46, 3.4.24.47, 3.4.24.48, 3.4.24.49, 3.4.24.50, 3.4.24.51, 3.4.24.52, 3.4.24.53, 3.4.24.54, 3.4.24.6, 3.4.24.60, 3.4.24.61, 3.4.24.62, 3.4.24.63, 3.4.24.65, 3.4.24.66, 3.4.24.67, 3.4.24.69, 3.4.24.72, 3.4.24.73, 3.4.24.74, 3.4.24.78, 3.4.24.81, 3.4.24.83, 3.4.24.85, 3.4.25.1, 5.3.4.1 | MetaCyc_GJFA_487_MONOMER or MetaCyc_GJFA_2514_MONOMER or MetaCyc_GJFA_4237_MONOMER or MetaCyc_GJFA_545_MONOMER or MetaCyc_GJFA_1037_MONOMER or MetaCyc_GJFA_1820_MONOMER or MetaCyc_GJFA_2445_MONOMER or MetaCyc_GJFA_3646_MONOMER or MetaCyc_GJFA_4080_MONOMER or MetaCyc_GJFA_4383_MONOMER or MetaCyc_GJFA_4976_MONOMER or MetaCyc_GJFA_1645_MONOMER or MetaCyc_GJFA_1890_MONOMER or MetaCyc_GJFA_485_MONOMER or MetaCyc_GJFA_4770_MONOMER or MetaCyc_GJFA_820_MONOMER or MetaCyc_GJFA_1086_MONOMER or MetaCyc_GJFA_1209_MONOMER or MetaCyc_GJFA_1519_MONOMER or MetaCyc_GJFA_1606_MONOMER or MetaCyc_GJFA_1773_MONOMER or MetaCyc_GJFA_1938_MONOMER or MetaCyc_GJFA_2152_MONOMER or MetaCyc_GJFA_2224_MONOMER or MetaCyc_GJFA_2699_MONOMER or MetaCyc_GJFA_2917_MONOMER or MetaCyc_GJFA_550_MONOMER | -